# Fatty acid biosynthesis - Bdellovibrio bacteriovorus HD100
KEGG pathway bba00061
Organism: Bdellovibrio bacteriovorus HD100 (Prokaryotes > Bacteria > Bdellovibrionota > Bdellovibrio)
The steps and any description are KEGG's general ones. This genome's genes are matched to them by orthology.
Class: Metabolism > Lipid metabolism

## Fatty acid biosynthesis, initiation (module M00082, partly present)
1. Acetyl-CoA <=> Malonyl-CoA. ATP + Acetyl-CoA + HCO3- <=> ADP + Orthophosphate + Malonyl-CoA (R00742, EC 6.4.1.2). Catalysed by acetyl-CoA carboxylase, biotin carboxylase subunit: Bd3861.
2. Malonyl-CoA => Malonyl-[acyl-carrier protein]. Malonyl-CoA + Acyl-carrier protein <=> CoA + Malonyl-[acyl-carrier protein] (R01626, EC 2.3.1.39). Catalysed by [acyl-carrier-protein] S-malonyltransferase: fabD (Bd3096), fabD (Bd2013).
3. From the substrate of step 1: Acetyl-CoA => Acetyl-[acyl-carrier protein]. Reaction R01624. No gene is listed for this step.
4. Acetyl-[acyl-carrier protein] + Malonyl-[acyl-carrier protein] => Acetoacetyl-[acp]. Acetyl-[acyl-carrier protein] + Malonyl-[acyl-carrier protein] <=> Acetoacetyl-[acp] + CO2 + Acyl-carrier protein (R04355, EC 2.3.1.179). Catalysed by 3-oxoacyl-[acyl-carrier-protein] synthase II: fabF (Bd2010).
  Alternative to steps 3-4: Acetyl-CoA + Malonyl-[acyl-carrier protein] => Acetoacetyl-[acp]. Acetyl-CoA + Malonyl-[acyl-carrier protein] <=> Acetoacetyl-[acp] + CoA + CO2 (R10707, EC 2.3.1.180). Catalysed by 3-oxoacyl-[acyl-carrier-protein] synthase III: fabH (Bd0280), fabH (Bd2014).

## Further reactions
  Acetoacetyl-[acp] <=> (3R)-3-Hydroxybutanoyl-[acyl-carrier protein]. (3R)-3-Hydroxybutanoyl-[acyl-carrier protein] + NADP+ <=> Acetoacetyl-[acp] + NADPH + H+ (R04533, EC 1.1.1.100). Catalysed by 3-oxoacyl-[acyl-carrier protein] reductase: fabG (Bd0281), Bd0506, fabG (Bd2012).
  Butyryl-[acp] + Malonyl-[acyl-carrier protein] => 3-Oxohexanoyl-[acp]. Butyryl-[acp] + Malonyl-[acyl-carrier protein] <=> 3-Oxohexanoyl-[acp] + CO2 + Acyl-carrier protein (R04952, EC 2.3.1.179). Catalysed by 3-oxoacyl-[acyl-carrier-protein] synthase II: fabF.
  3-Oxohexanoyl-[acp] <=> (3R)-3-Hydroxyhexanoyl-[acyl-carrier protein]. (3R)-3-Hydroxyhexanoyl-[acyl-carrier protein] + NADP+ <=> 3-Oxohexanoyl-[acp] + NADPH + H+ (R04953, EC 1.1.1.100). Catalysed by 3-oxoacyl-[acyl-carrier protein] reductase: fabG, Bd0506.
  Hexanoyl-[acp] + Malonyl-[acyl-carrier protein] => 3-Oxooctanoyl-[acp]. Hexanoyl-[acp] + Malonyl-[acyl-carrier protein] <=> 3-Oxooctanoyl-[acp] + CO2 + Acyl-carrier protein (R04957, EC 2.3.1.179). Catalysed by 3-oxoacyl-[acyl-carrier-protein] synthase II: fabF.
  3-Oxooctanoyl-[acp] <=> (3R)-3-Hydroxyoctanoyl-[acyl-carrier protein]. (3R)-3-Hydroxyoctanoyl-[acyl-carrier protein] + NADP+ <=> 3-Oxooctanoyl-[acp] + NADPH + H+ (R04536, EC 1.1.1.100). Catalysed by 3-oxoacyl-[acyl-carrier protein] reductase: fabG, Bd0506.
  Octanoyl-[acp] + Malonyl-[acyl-carrier protein] => 3-Oxodecanoyl-[acp]. Octanoyl-[acp] + Malonyl-[acyl-carrier protein] <=> 3-Oxodecanoyl-[acp] + CO2 + Acyl-carrier protein (R04960, EC 2.3.1.179). Catalysed by 3-oxoacyl-[acyl-carrier-protein] synthase II: fabF.
  3-Oxodecanoyl-[acp] <=> (3R)-3-Hydroxydecanoyl-[acyl-carrier protein]. (3R)-3-Hydroxydecanoyl-[acyl-carrier protein] + NADP+ <=> 3-Oxodecanoyl-[acp] + NADPH (R04534, EC 1.1.1.100). Catalysed by 3-oxoacyl-[acyl-carrier protein] reductase: fabG, Bd0506.
  Decanoyl-[acp] + Malonyl-[acyl-carrier protein] => 3-Oxododecanoyl-[acp]. Decanoyl-[acp] + Malonyl-[acyl-carrier protein] <=> 3-Oxododecanoyl-[acp] + CO2 + Acyl-carrier protein (R04963, EC 2.3.1.179). Catalysed by 3-oxoacyl-[acyl-carrier-protein] synthase II: fabF.
  3-Oxododecanoyl-[acp] <=> (3R)-3-Hydroxydodecanoyl-[acyl-carrier protein]. (3R)-3-Hydroxydodecanoyl-[acyl-carrier protein] + NADP+ <=> 3-Oxododecanoyl-[acp] + NADPH + H+ (R04964, EC 1.1.1.100). Catalysed by 3-oxoacyl-[acyl-carrier protein] reductase: fabG, Bd0506.
  Dodecanoyl-[acyl-carrier protein] + Malonyl-[acyl-carrier protein] => 3-Oxotetradecanoyl-[acp]. Dodecanoyl-[acyl-carrier protein] + Malonyl-[acyl-carrier protein] <=> 3-Oxotetradecanoyl-[acp] + CO2 + Acyl-carrier protein (R04726, EC 2.3.1.179). Catalysed by 3-oxoacyl-[acyl-carrier-protein] synthase II: fabF.
  3-Oxotetradecanoyl-[acp] <=> (3R)-3-Hydroxytetradecanoyl-[acyl-carrier protein]. (3R)-3-Hydroxytetradecanoyl-[acyl-carrier protein] + NADP+ <=> 3-Oxotetradecanoyl-[acp] + NADPH + H+ (R04566, EC 1.1.1.100). Catalysed by 3-oxoacyl-[acyl-carrier protein] reductase: fabG, Bd0506.
  Tetradecanoyl-[acp] + Malonyl-[acyl-carrier protein] => 3-Oxohexadecanoyl-[acp]. Tetradecanoyl-[acp] + Malonyl-[acyl-carrier protein] <=> 3-Oxohexadecanoyl-[acp] + CO2 + Acyl-carrier protein (R04968, EC 2.3.1.179). Catalysed by 3-oxoacyl-[acyl-carrier-protein] synthase II: fabF.
  3-Oxohexadecanoyl-[acp] <=> (3R)-3-Hydroxypalmitoyl-[acyl-carrier protein]. (3R)-3-Hydroxypalmitoyl-[acyl-carrier protein] + NADP+ <=> 3-Oxohexadecanoyl-[acp] + NADPH + H+ (R04543, EC 1.1.1.100). Catalysed by 3-oxoacyl-[acyl-carrier protein] reductase: fabG, Bd0506.
  Hexadecanoic acid => Palmitoyl-CoA. ATP + Hexadecanoic acid + CoA <=> AMP + Palmitoyl-CoA + Diphosphate (R01280, EC 6.2.1.3). Catalysed by long-chain-fatty-acid---CoA ligase: Bd3149, fadD (Bd1803).
  Acyl-[acyl-carrier protein] + Malonyl-[acyl-carrier protein] => 3-Oxoacyl-[acyl-carrier protein]. Acyl-[acyl-carrier protein] + Malonyl-[acyl-carrier protein] <=> 3-Oxoacyl-[acyl-carrier protein] + CO2 + Acyl-carrier protein (R02768, EC 2.3.1.179). Catalysed by 3-oxoacyl-[acyl-carrier-protein] synthase II: fabF.
  3-Oxoacyl-[acyl-carrier protein] <=> (3R)-3-Hydroxyacyl-[acyl-carrier protein]. (3R)-3-Hydroxyacyl-[acyl-carrier protein] + NADP+ <=> 3-Oxoacyl-[acyl-carrier protein] + NADPH + H+ (R02767, EC 1.1.1.100). Catalysed by 3-oxoacyl-[acyl-carrier protein] reductase: fabG, Bd0506.
  Hexadecanoyl-[acp] + Malonyl-[acyl-carrier protein] => 3-Oxostearoyl-[acp]. Hexadecanoyl-[acp] + Malonyl-[acyl-carrier protein] <=> 3-Oxostearoyl-[acp] + Acyl-carrier protein + CO2 (R07762, EC 2.3.1.179). Catalysed by 3-oxoacyl-[acyl-carrier-protein] synthase II: fabF.
  3-Oxostearoyl-[acp] <=> (3R)-3-Hydroxyoctadecanoyl-[acyl-carrier protein]. 3-Oxostearoyl-[acp] + NADPH + H+ <=> (3R)-3-Hydroxyoctadecanoyl-[acyl-carrier protein] + NADP+ (R07763, EC 1.1.1.100). Catalysed by 3-oxoacyl-[acyl-carrier protein] reductase: fabG, Bd0506.
  Long-chain fatty acid => Long-chain acyl-CoA. ATP + Long-chain fatty acid + CoA <=> AMP + Diphosphate + Long-chain acyl-CoA (R00390, EC 6.2.1.3). Catalysed by long-chain-fatty-acid---CoA ligase: Bd3149, fadD.

## Other genes on the map
  acp (Bd2011): InterPro: Phosphopantetheine attachment site; hypothetical protein [K02078]

## Modules complete in this genome
  beta-Oxidation, acyl-CoA synthesis (M00086)
